Biotin metabolism - Neisseria gonorrhoeae FA 1090
KEGG pathway ngo00780
Organism: Neisseria gonorrhoeae FA 1090 (Prokaryotes > Bacteria > Betaproteobacteria > Neisseria)
Derived from the reference map by orthology, which does not show that the pathway is active here.
Class: Metabolism > Metabolism of cofactors and vitamins

## Pimeloyl-ACP biosynthesis, BioC-BioH pathway, malonyl-ACP => pimeloyl-ACP (module M00572, complete in this genome)
(1) Malonyl-[acyl-carrier protein] => Malonyl-[acp] methyl ester. S-Adenosyl-L-methionine + Malonyl-[acyl-carrier protein] <=> S-Adenosyl-L-homocysteine + Malonyl-[acp] methyl ester (R09543, EC 2.1.1.197). Catalysed by malonyl-CoA O-methyltransferase: NGO_1724, NGO_1481.
(2) Malonyl-[acp] methyl ester => 3-Ketoglutaryl-[acp] methyl ester. Malonyl-[acp] methyl ester + Malonyl-[acyl-carrier protein] <=> 3-Ketoglutaryl-[acp] methyl ester + CO2 + Acyl-carrier protein (R10115, EC 2.3.1.179). Catalysed by 3-oxoacyl-[acyl-carrier-protein] synthase II: NGO_1763, NGO_1352.
(3) 3-Ketoglutaryl-[acp] methyl ester => 3-Hydroxyglutaryl-[acp] methyl ester. 3-Ketoglutaryl-[acp] methyl ester + NADPH + H+ <=> 3-Hydroxyglutaryl-[acp] methyl ester + NADP+ (R10116, EC 1.1.1.100). Catalysed by 3-oxoacyl-[acyl-carrier protein] reductase: fabG (NGO_2163), fabG (NGO_07125).
(4) 3-Hydroxyglutaryl-[acp] methyl ester => Enoylglutaryl-[acp] methyl ester. 3-Hydroxyglutaryl-[acp] methyl ester <=> Enoylglutaryl-[acp] methyl ester + H2O (R10117, EC 4.2.1.59). Catalysed by 3-hydroxyacyl-[acyl-carrier-protein] dehydratase: NGO_1804.
(5) Enoylglutaryl-[acp] methyl ester => Glutaryl-[acp] methyl ester. Enoylglutaryl-[acp] methyl ester + NADPH + H+ <=> Glutaryl-[acp] methyl ester + NADP+ (R10118, EC 1.3.1.10). Catalysed by enoyl-[acyl-carrier protein] reductase I: NGO_1666.
(6) Glutaryl-[acp] methyl ester => 3-Ketopimeloyl-[acp] methyl ester. Glutaryl-[acp] methyl ester + Malonyl-[acyl-carrier protein] <=> 3-Ketopimeloyl-[acp] methyl ester + CO2 + Acyl-carrier protein (R10119, EC 2.3.1.179). Catalysed by 3-oxoacyl-[acyl-carrier-protein] synthase II: NGO_1763, NGO_1352.
(7) 3-Ketopimeloyl-[acp] methyl ester => 3-Hydroxypimeloyl-[acp] methyl ester. 3-Ketopimeloyl-[acp] methyl ester + NADPH + H+ <=> 3-Hydroxypimeloyl-[acp] methyl ester + NADP+ (R10120, EC 1.1.1.100). Catalysed by 3-oxoacyl-[acyl-carrier protein] reductase: fabG.
(8) 3-Hydroxypimeloyl-[acp] methyl ester => Enoylpimeloyl-[acp] methyl ester. 3-Hydroxypimeloyl-[acp] methyl ester <=> Enoylpimeloyl-[acp] methyl ester + H2O (R10121, EC 4.2.1.59). Catalysed by 3-hydroxyacyl-[acyl-carrier-protein] dehydratase: NGO_1804.
(9) Enoylpimeloyl-[acp] methyl ester => Pimeloyl-[acyl-carrier protein] methyl ester. Enoylpimeloyl-[acp] methyl ester + NADPH + H+ <=> Pimeloyl-[acyl-carrier protein] methyl ester + NADP+ (R10122, EC 1.3.1.10). Catalysed by enoyl-[acyl-carrier protein] reductase I: NGO_1666.
(10) Pimeloyl-[acyl-carrier protein] methyl ester => Pimeloyl-[acyl-carrier protein]. Pimeloyl-[acyl-carrier protein] methyl ester + H2O <=> Pimeloyl-[acyl-carrier protein] + Methanol (R09725, EC 3.1.1.85). Catalysed by pimeloyl-[acyl-carrier protein] methyl ester esterase: NGO_1725; pimeloyl-[acyl-carrier protein] methyl ester esterase: NGO_1482.

## Biotin biosynthesis, pimeloyl-ACP/CoA => biotin (module M00123, complete in this genome)
(1) Pimeloyl-[acyl-carrier protein] => 8-Amino-7-oxononanoate. Pimeloyl-[acyl-carrier protein] + L-Alanine <=> 8-Amino-7-oxononanoate + Acyl-carrier protein + CO2 (R10124, EC 2.3.1.47). Catalysed by 8-amino-7-oxononanoate synthase: NGO_1483.
(2) New starting compound: Pimeloyl-CoA => 8-Amino-7-oxononanoate. Pimeloyl-CoA + L-Alanine <=> 8-Amino-7-oxononanoate + CoA + CO2 (R03210, EC 2.3.1.47). Catalysed by 8-amino-7-oxononanoate synthase: NGO_1483.
(3) 8-Amino-7-oxononanoate => 7,8-Diaminononanoate. S-Adenosyl-L-methionine + 8-Amino-7-oxononanoate <=> S-Adenosyl-4-methylthio-2-oxobutanoate + 7,8-Diaminononanoate (R03231, EC 2.6.1.62). Catalysed by adenosylmethionine---8-amino-7-oxononanoate aminotransferase: NGO_0308.
(4) 7,8-Diaminononanoate => Dethiobiotin. ATP + 7,8-Diaminononanoate + CO2 <=> ADP + Orthophosphate + Dethiobiotin (R03182, EC 6.3.3.3). Catalysed by dethiobiotin synthetase: NGO_0309.
(5) Dethiobiotin => Biotin. Dethiobiotin + Sulfur donor + 2 S-Adenosyl-L-methionine + 2 e- + 2 H+ <=> Biotin + 2 L-Methionine + 2 5'-Deoxyadenosine (R01078, EC 2.8.1.6). Catalysed by biotin synthase: NGO_0813.

## Further reactions
- 8-Amino-7-(carboxyamino)nonanoate => Dethiobiotin. 8-Amino-7-(carboxyamino)nonanoate + ATP <=> Dethiobiotin + ADP + Orthophosphate (R12934, EC 6.3.3.3). Catalysed by dethiobiotin synthetase: NGO_0309.
- Biotin => Biotinyl-5'-AMP. ATP + Biotin <=> Diphosphate + Biotinyl-5'-AMP (R01074, EC 6.3.4.15). Catalysed by biotin---[acetyl-CoA-carboxylase] ligase / type III pantothenate kinase: NGO_2001.
- Biotinyl-5'-AMP => Holo-[carboxylase]. Biotinyl-5'-AMP + Apo-[carboxylase] <=> AMP + Holo-[carboxylase] (R05145, EC 6.3.4.15). Catalysed by biotin---[acetyl-CoA-carboxylase] ligase / type III pantothenate kinase: NGO_2001.

## Modules complete in this genome
- Biotin biosynthesis, pimeloyl-ACP/CoA => biotin (M00123)
- Pimeloyl-ACP biosynthesis, BioC-BioH pathway, malonyl-ACP => pimeloyl-ACP (M00572)
